One subsystem of ecModel_batch (SysBioChalmers/EnzymeConstrained_humanModels), a genome-scale metabolic model of Homo sapiens: 65 reactions and 25 genes.

- acetoacetyl-CoA [cytosol] + acetyl-CoA [cytosol] + H2O [cytosol] + 0.0066613 prot_Q01581 [extracellular] → CoA [cytosol] + H+ [cytosol] + HMG-CoA [cytosol]. (No1), encoded by HMGCS1.
- (R)-5-diphosphomevalonate [cytosol] + ATP [cytosol] + 6.1728e-05 prot_P53602 [extracellular] → ADP [cytosol] + CO2 [cytosol] + isopentenyl-pPP [cytosol] + Pi [cytosol]. (No1), encoded by MVD.
- dimethylallyl-PP + isopentenyl-pPP → pmet_HMR_1457 in the cytosol. (arm), encoded by GGPS1 or FDPS.
- 2.8935e-08 prot_O95749 [extracellular] + pmet_HMR_1457 [cytosol] → geranyl-PP [cytosol] + PPi [cytosol]. (No1), encoded by GGPS1.
- geranyl-PP + isopentenyl-pPP → pmet_HMR_1460 in the cytosol. (arm), encoded by GGPS1 or FDPS.
- 2.8935e-08 prot_O95749 [extracellular] + pmet_HMR_1460 [cytosol] → farnesyl-PP [cytosol] + PPi [cytosol]. (No1), encoded by GGPS1.
- 0.00024428 prot_P14324 [extracellular] + pmet_HMR_1460 [cytosol] → farnesyl-PP [cytosol] + PPi [cytosol]. (No2), encoded by FDPS.
- 0.00024428 prot_P14324 [extracellular] + pmet_HMR_1457 [cytosol] → geranyl-PP [cytosol] + PPi [cytosol]. (No2), encoded by FDPS.
- H+ [cytosol] + NADPH [cytosol] + zymosterol [cytosol] + 0.0016244 prot_Q15392 [extracellular] → cholestenol [cytosol] + NADP+ [cytosol]. (No1), encoded by DHCR24.
- HMG-CoA [mitochondria] + 0.0021872 prot_P35914 [extracellular] → acetoacetate [mitochondria] + acetyl-CoA [mitochondria]. (No1), encoded by HMGCL.
- acetoacetate [mitochondria] + ATP [mitochondria] + CoA [mitochondria] + 6.3371e-05 prot_Q86V21 [extracellular] → acetoacetyl-CoA [mitochondria] + AMP [mitochondria] + PPi [mitochondria]. (No1), encoded by AACS.
- 2 H+ [peroxisome] + HMG-CoA [peroxisome] + 2 NADPH [peroxisome] + 0.012077 prot_P04035 [extracellular] → (R)-mevalonate [peroxisome] + CoA [peroxisome] + 2 NADP+ [peroxisome]. (No1), encoded by HMGCR.
- (R)-mevalonate [peroxisome] + ATP [peroxisome] + 1.2684e-05 prot_Q03426 [extracellular] → ADP [peroxisome] + H+ [peroxisome] + (R)-5-phosphomevalonate [peroxisome]. Mevalonate Kinase (ATP) (No1), encoded by MVK.
- ATP [peroxisome] + (R)-5-phosphomevalonate [peroxisome] + 8.1699e-05 prot_Q15126 [extracellular] → ADP [peroxisome] + (R)-5-diphosphomevalonate [peroxisome]. Phosphomevalonate Kinase (No1), encoded by PMVK.
- ATP [peroxisome] + (R)-5-diphosphomevalonate [peroxisome] + 6.1728e-05 prot_P53602 [extracellular] → ADP [peroxisome] + CO2 [peroxisome] + isopentenyl-pPP [peroxisome] + Pi [peroxisome]. Diphosphomevalonate Decarboxylase (No1), encoded by MVD.
- isopentenyl-pPP [peroxisome] + dimethylallyl-PP [peroxisome] + 0.00024428 prot_P14324 [extracellular] → PPi [peroxisome] + geranyl-PP [peroxisome]. Dimethylallyltranstransferase (No1), encoded by FDPS.
- isopentenyl-pPP [peroxisome] + geranyl-PP [peroxisome] + 0.00024428 prot_P14324 [extracellular] → PPi [peroxisome] + farnesyl-PP [peroxisome]. Geranyltranstransferase (No1), encoded by FDPS.
- isopentenyl-pPP [peroxisome] + 0.00052809 prot_Q13907 [extracellular] → dimethylallyl-PP [peroxisome]. Isopentenyl-Diphosphate D-Isomerase (No1), encoded by IDI1.
- dimethylallyl-PP [peroxisome] + 0.00052809 prot_Q13907 [extracellular] → isopentenyl-pPP [peroxisome]. Isopentenyl-Diphosphate D-Isomerase (reversible) (No1), encoded by IDI1.
- HMG-CoA [peroxisome] + 0.0021872 prot_P35914 [extracellular] → acetyl-CoA [peroxisome] + acetoacetate [peroxisome]. Hydroxymethylglutaryl Coenzyme A Lyase (No1), encoded by HMGCL.
- 2 acetyl-CoA [peroxisome] + 3.0864e-07 prot_Q9BWD1 [extracellular] → acetoacetyl-CoA [peroxisome] + CoA [peroxisome]. (reversible) (No1), encoded by ACAT2.
- acetoacetyl-CoA [peroxisome] + CoA [peroxisome] + 9.4162e-06 prot_Q9BWD1 [extracellular] → 2 acetyl-CoA [peroxisome]. (No1), encoded by ACAT2.
- cholesterol [cytosol] + R Group 1 Coenzyme A [cytosol] + 2.69e-08 prot_P35610 [extracellular] → CoA [cytosol] + Cholesterol Ester [cytosol]. Sterol O-Acyltransferase (Acyl-Coenzyme A: Cholesterol Acyltransferase) 1 (No1), encoded by SOAT1.
- H2O [lysosome] + 1-Gamma-Linolenoyl-Cholesterol, Cholesterol-Ester (18:3, Delta 6, 9, 12) [lysosome] + 6.7022e-07 prot_P38571 [extracellular] → cholesterol [lysosome] + gamma-linolenate [lysosome] + H+ [lysosome]. Hydrolysis of 1-Gamma-Linolenoyl-Cholesterol, Cholesterol-Ester (18:3, Delta 6, 9, 12) (No1), encoded by LIPA.
- H2O [lysosome] + 1-Linoleoyl-Cholesterol, Cholesterol-Ester (18:2, Delta 9, 12) [lysosome] + 6.7022e-07 prot_P38571 [extracellular] → cholesterol [lysosome] + H+ [lysosome] + linoleate [lysosome]. Hydrolysis of 1-Linoleoyl-Cholesterol, Cholesterol-Ester (18:2, Delta 9, 12) (No1), encoded by LIPA.
- H2O [lysosome] + 1-Vaccenoyl-Cholesterol, Cholesterol-Ester (18:1, Delta 11) [lysosome] + 6.7022e-07 prot_P38571 [extracellular] → cholesterol [lysosome] + cis-vaccenic acid [lysosome] + H+ [lysosome]. Hydrolysis of 1-Vaccenoyl-Cholesterol, Cholesterol-Ester (18:1, Delta 11) (No1), encoded by LIPA.
- H2O [lysosome] + 1-Timnodnoyl-Cholesterol, Cholesterol-Ester (20:5, Delta 5,8,11,14,17) [lysosome] + 6.7022e-07 prot_P38571 [extracellular] → cholesterol [lysosome] + EPA [lysosome] + H+ [lysosome]. Hydrolysis of 1-Timnodnoyl-Cholesterol, Cholesterol-Ester (20:5, Delta 5, 8, 11, 14, 17) (No1), encoded by LIPA.
- H2O [lysosome] + Cholesteryl Arachidonate, Cholesterol-Ester (20:4, Delta 5,8,11,14) [lysosome] + 6.7022e-07 prot_P38571 [extracellular] → arachidonate [lysosome] + cholesterol [lysosome] + H+ [lysosome]. Hydrolysis of Cholesteryl Arachidonate, Cholesterol-Ester (20:4, Delta 5, 8, 11, 14) (No1), encoded by LIPA.
- H2O [lysosome] + Cholesteryl Docosahexanoate, Cholesterol-Ester (22:6, Delta 4,7,10,13,16,19) [lysosome] + 6.7022e-07 prot_P38571 [extracellular] → cholesterol [lysosome] + DHA [lysosome] + H+ [lysosome]. Hydrolysis of Cholesteryl Docosahexanoate, Cholesterol-Ester (22:6, Delta 4, 7, 10, 13, 16, 19) (No1), encoded by LIPA.
- H+ [endoplasmic reticulum] + NADPH [endoplasmic reticulum] + 4,4-dimethyl-5alpha-cholesta-8,14,24-trien-3beta-ol [endoplasmic reticulum] + 0.00429 prot_O76062 [extracellular] → NADP+ [endoplasmic reticulum] + 14-demethyllanosterol [endoplasmic reticulum]. C-14 Sterol Reductase (No1), encoded by TM7SF2.
- 3 H+ [endoplasmic reticulum] + 3 NADPH [endoplasmic reticulum] + 3 O2 [endoplasmic reticulum] + 14-demethyllanosterol [endoplasmic reticulum] + 3.5311e-05 prot_Q15800 [extracellular] → 4 H2O [endoplasmic reticulum] + 3 NADP+ [endoplasmic reticulum] + 4alpha-carboxy-4beta-methyl-5alpha-cholesta-8,24-dien-3beta-ol [endoplasmic reticulum]. C-4 Sterol Methyl Oxidase (4, 4-Dimethylzymosterol) (No1), encoded by MSMO1.
- NADP+ [endoplasmic reticulum] + 4alpha-carboxy-4beta-methyl-5alpha-cholesta-8,24-dien-3beta-ol [endoplasmic reticulum] + 1.1067e-06 prot_Q15738 [extracellular] → CO2 [endoplasmic reticulum] + H+ [endoplasmic reticulum] + NADPH [endoplasmic reticulum] + 3-keto-4-methylzymosterol [endoplasmic reticulum]. C-3 Sterol Dehydrogenase (4-Methylzymosterol) (No1), encoded by NSDHL.
- NADP+ [endoplasmic reticulum] + O2 [endoplasmic reticulum] + 3-keto-4-methylzymosterol [endoplasmic reticulum] + 1.1067e-06 prot_Q15738 [extracellular] → CO2 [endoplasmic reticulum] + H+ [endoplasmic reticulum] + NADPH [endoplasmic reticulum] + Zymosterol Intermediate 2 [endoplasmic reticulum]. C-4 Methyl Sterol Oxidase (No1), encoded by NSDHL.
- H+ [endoplasmic reticulum] + NADPH [endoplasmic reticulum] + Zymosterol Intermediate 2 [endoplasmic reticulum] + 1.4172e-06 prot_P51659 [extracellular] → NADP+ [endoplasmic reticulum] + zymosterol [endoplasmic reticulum]. C-3 Sterol Keto Reductase (Zymosterol) (No1), encoded by HSD17B4.
- zymosterol [endoplasmic reticulum] + 0.00065669 prot_Q15125 [extracellular] → 5alpha-cholesta-7,24-dien-3beta-ol [endoplasmic reticulum]. 3-Beta-Hydroxysteroid-Delta (8), Delta (7)-Isomerase (No1), encoded by EBP.
- H+ [endoplasmic reticulum] + NADPH [endoplasmic reticulum] + O2 [endoplasmic reticulum] + 5alpha-cholesta-7,24-dien-3beta-ol [endoplasmic reticulum] + 0.00079365 prot_O75845 [extracellular] → 2 H2O [endoplasmic reticulum] + NADP+ [endoplasmic reticulum] + 7-dehydrodesmosterol [endoplasmic reticulum]. Lathosterol Oxidase (No1), encoded by SC5D.
- H+ [endoplasmic reticulum] + NADPH [endoplasmic reticulum] + 7-dehydrodesmosterol [endoplasmic reticulum] + 0.50547 prot_Q9UBM7 [extracellular] → NADP+ [endoplasmic reticulum] + desmosterol [endoplasmic reticulum]. 7-Dehydrocholesterol Reductase (No1), encoded by DHCR7.
- FADH2 [endoplasmic reticulum] + desmosterol [endoplasmic reticulum] + 2.9301e-06 prot_Q15392 [extracellular] → cholesterol [endoplasmic reticulum] + FAD [endoplasmic reticulum]. 24-Dehydrocholesterol Reductase [Precursor] (No1), encoded by DHCR24.
- H+ [endoplasmic reticulum] + NADPH [endoplasmic reticulum] + desmosterol [endoplasmic reticulum] + 0.0016244 prot_Q15392 [extracellular] → cholesterol [endoplasmic reticulum] + NADP+ [endoplasmic reticulum]. Desmosterol Reductase (No1), encoded by DHCR24.
- H+ [endoplasmic reticulum] + NADPH [endoplasmic reticulum] + 5alpha-cholesta-7,24-dien-3beta-ol [endoplasmic reticulum] + 0.0016244 prot_Q15392 [extracellular] → NADP+ [endoplasmic reticulum] + lathosterol [endoplasmic reticulum]. Lanosterol D24-Reductase (reversible) (No1), encoded by DHCR24.
- H+ [endoplasmic reticulum] + NADPH [endoplasmic reticulum] + O2 [endoplasmic reticulum] + lathosterol [endoplasmic reticulum] + 0.00079365 prot_O75845 [extracellular] → 2 H2O [endoplasmic reticulum] + NADP+ [endoplasmic reticulum] + provitamin D3 [endoplasmic reticulum]. Lathosterol Oxidase (No1), encoded by SC5D.
- H+ [endoplasmic reticulum] + NADPH [endoplasmic reticulum] + provitamin D3 [endoplasmic reticulum] + 0.50547 prot_Q9UBM7 [extracellular] → cholesterol [endoplasmic reticulum] + NADP+ [endoplasmic reticulum]. 7-Dehydrocholesterol Reductase (No1), encoded by DHCR7.
- NADP+ [endoplasmic reticulum] + lathosterol [endoplasmic reticulum] + 2.9301e-06 prot_Q15392 [extracellular] → H+ [endoplasmic reticulum] + NADPH [endoplasmic reticulum] + 5alpha-cholesta-7,24-dien-3beta-ol [endoplasmic reticulum]. Lanosterol D24-Reductase (No1), encoded by DHCR24.
- lathosterol [endoplasmic reticulum] + 0.00065669 prot_Q15125 [extracellular] → cholestenol [endoplasmic reticulum]. 5Alpha-Cholest-7-En-3Beta-Ol Delta7-Delta8-Isomerase (No1), encoded by EBP.
- cholestenol [endoplasmic reticulum] + 0.00065669 prot_Q15125 [extracellular] → lathosterol [endoplasmic reticulum]. 3-Beta-Hydroxysteroid-Delta (8), Delta (7)-Isomerase (No1), encoded by EBP.
- NADP+ [endoplasmic reticulum] + cholestenol [endoplasmic reticulum] + 2.9301e-06 prot_Q15392 [extracellular] → H+ [endoplasmic reticulum] + NADPH [endoplasmic reticulum] + zymosterol [endoplasmic reticulum]. Delta24-Sterol Reductase (reversible) (No1), encoded by DHCR24.
- H+ [endoplasmic reticulum] + NADPH [endoplasmic reticulum] + zymosterol [endoplasmic reticulum] + 0.0016244 prot_Q15392 [extracellular] → NADP+ [endoplasmic reticulum] + cholestenol [endoplasmic reticulum]. Delta24-Sterol Reductase (No1), encoded by DHCR24.
- cholestenol [endoplasmic reticulum] + 0.00065669 prot_Q15125 [extracellular] → lathosterol [endoplasmic reticulum]. 5Alpha-Cholest-7-En-3Beta-Ol Delta7-Delta8-Isomerase (reversible) (No1), encoded by EBP.
- NAD+ + O2 + 3-keto-4-methylzymosterol → pmet_C4STMO2r in the endoplasmic reticulum. C-4 Methyl Sterol Oxidase (arm), encoded by MSMO1 or NSDHL.
- 1.7147e-05 prot_Q15800 [extracellular] + pmet_C4STMO2r [endoplasmic reticulum] → CO2 [endoplasmic reticulum] + H+ [endoplasmic reticulum] + NADH [endoplasmic reticulum] + Zymosterol Intermediate 2 [endoplasmic reticulum]. C-4 Methyl Sterol Oxidase (No1), encoded by MSMO1.
- 1.5288e-07 prot_Q15738 [extracellular] + pmet_C4STMO2r [endoplasmic reticulum] → CO2 [endoplasmic reticulum] + H+ [endoplasmic reticulum] + NADH [endoplasmic reticulum] + Zymosterol Intermediate 2 [endoplasmic reticulum]. C-4 Methyl Sterol Oxidase (No2), encoded by NSDHL.
- NAD+ [endoplasmic reticulum] + 4alpha-carboxy-4beta-methyl-5alpha-cholesta-8,24-dien-3beta-ol [endoplasmic reticulum] + 1.5288e-07 prot_Q15738 [extracellular] → CO2 [endoplasmic reticulum] + H+ [endoplasmic reticulum] + NADH [endoplasmic reticulum] + 3-keto-4-methylzymosterol [endoplasmic reticulum]. C-3 Sterol Dehydrogenase (4-Methylzymosterol) (No1), encoded by NSDHL.
- NADP+ [endoplasmic reticulum] + 14-demethyllanosterol [endoplasmic reticulum] + 0.00429 prot_O76062 [extracellular] → H+ [endoplasmic reticulum] + NADPH [endoplasmic reticulum] + 4,4-dimethyl-5alpha-cholesta-8,14,24-trien-3beta-ol [endoplasmic reticulum]. 4, 4-Dimethyl-5A-Cholesta-8, 24-Dien-3B-Ol:NADP+ D14-Oxidoreductase (No1), encoded by TM7SF2.
- H+ [endoplasmic reticulum] + NADPH [endoplasmic reticulum] + 4,4-dimethyl-5alpha-cholesta-8,14,24-trien-3beta-ol [endoplasmic reticulum] + 0.00429 prot_O76062 [extracellular] → NADP+ [endoplasmic reticulum] + 14-demethyllanosterol [endoplasmic reticulum]. 4, 4-Dimethyl-5A-Cholesta-8, 24-Dien-3B-Ol:NADP+ D14-Oxidoreductase (reversible) (No1), encoded by TM7SF2.
- formate [endoplasmic reticulum] + 4 H2O [endoplasmic reticulum] + 3 NADP+ [endoplasmic reticulum] + 4,4-dimethyl-5alpha-cholesta-8,14,24-trien-3beta-ol [endoplasmic reticulum] + 0.044092 prot_Q16850 [extracellular] → 2 H+ [endoplasmic reticulum] + 3 NADPH [endoplasmic reticulum] + 3 O2 [endoplasmic reticulum] + lanosterol [endoplasmic reticulum]. Lanosterol, NADPH:Oxygen Oxidoreductase (14-Methyl Cleaving) (reversible) (No1), encoded by CYP51A1.
- 2 H+ [endoplasmic reticulum] + 3 NADPH [endoplasmic reticulum] + 3 O2 [endoplasmic reticulum] + lanosterol [endoplasmic reticulum] + 0.044092 prot_Q16850 [extracellular] → formate [endoplasmic reticulum] + 4 H2O [endoplasmic reticulum] + 3 NADP+ [endoplasmic reticulum] + 4,4-dimethyl-5alpha-cholesta-8,14,24-trien-3beta-ol [endoplasmic reticulum]. Lanosterol, NADPH:Oxygen Oxidoreductase (14-Methyl Cleaving) (No1), encoded by CYP51A1.
- squalene 2,3-oxide [endoplasmic reticulum] + 6.8144e-05 prot_P48449 [extracellular] → lanosterol [endoplasmic reticulum]. Lanosterol Synthase (No1), encoded by LSS.
- H+ [endoplasmic reticulum] + NADPH [endoplasmic reticulum] + O2 [endoplasmic reticulum] + squalene [endoplasmic reticulum] + 0.015179 prot_Q14534 [extracellular] → H2O [endoplasmic reticulum] + NADP+ [endoplasmic reticulum] + squalene 2,3-oxide [endoplasmic reticulum]. Squalene Epoxidase, Endoplasmic Reticular (NADP) (No1), encoded by SQLE.
- H+ [endoplasmic reticulum] + NADPH [endoplasmic reticulum] + 2 farnesyl-PP [endoplasmic reticulum] + 0.00058113 prot_P37268 [extracellular] → NADP+ [endoplasmic reticulum] + 2 PPi [endoplasmic reticulum] + squalene [endoplasmic reticulum]. Squalene Synthase (No1), encoded by FDFT1.
- NADP+ [endoplasmic reticulum] + PPi [endoplasmic reticulum] + squalene [endoplasmic reticulum] + 8.4175e-05 prot_P37268 [extracellular] → H+ [endoplasmic reticulum] + NADPH [endoplasmic reticulum] + presqualene-PP [endoplasmic reticulum]. Presqualene Diphosphate:Farnesyl-Diphosphate Farnesyltransferase (reversible) (No1), encoded by FDFT1.
- H+ [endoplasmic reticulum] + NADPH [endoplasmic reticulum] + presqualene-PP [endoplasmic reticulum] + 0.00058113 prot_P37268 [extracellular] → NADP+ [endoplasmic reticulum] + PPi [endoplasmic reticulum] + squalene [endoplasmic reticulum]. Presqualene Diphosphate:Farnesyl-Diphosphate Farnesyltransferase (No1), encoded by FDFT1.
- PPi [endoplasmic reticulum] + presqualene-PP [endoplasmic reticulum] + 8.4175e-05 prot_P37268 [extracellular] → 2 farnesyl-PP [endoplasmic reticulum]. Farnesyl-Diphosphate:Farnesyl-Diphosphate Farnesyltransferase (reversible) (No1), encoded by FDFT1.
- 2 farnesyl-PP [endoplasmic reticulum] + 8.4175e-05 prot_P37268 [extracellular] → PPi [endoplasmic reticulum] + presqualene-PP [endoplasmic reticulum]. Farnesyl-Diphosphate:Farnesyl-Diphosphate Farnesyltransferase (No1), encoded by FDFT1.
- H+ [cytosol] + NADPH [cytosol] + 4,4-Dimethylcholesta-8(9),14-Dien-3Beta-Ol [cytosol] + 0.00429 prot_O76062 [extracellular] → 4,4-dimethyl-5alpha-cholesta-8-en-3-beta-ol [cytosol] + NADP+ [cytosol]. Delta14-Sterol Reductase (No1), encoded by TM7SF2.
- 4,4-dimethyl-5alpha-cholesta-8-en-3-beta-ol [cytosol] + NADP+ [cytosol] + 0.00429 prot_O76062 [extracellular] → H+ [cytosol] + NADPH [cytosol] + 4,4-Dimethylcholesta-8(9),14-Dien-3Beta-Ol [cytosol]. Delta14-Sterol Reductase (reversible) (No1), encoded by TM7SF2.

Genes: HMGCS1, MVD, GGPS1, FDPS, DHCR24, AACS, HMGCL, ACAT2, HMGCR, TM7SF2, NSDHL, HSD17B4, MSMO1, DHCR7, EBP, IDI1, LSS, SC5D, MVK, PMVK, SOAT1, SQLE, FDFT1, CYP51A1, LIPA

Subsystem: Cholesterol metabolism